A KEGG organism pathway
Organism: Leptolyngbya sp. BL0902 (Prokaryotes > Bacteria > Cyanobacteriota > Leptolyngbya)
Derived from the reference map by orthology, which does not show that the pathway is active here.
Only part of this genome's gene assignments is listed here.

Genes
* GFS31_37440: isocitrate dehydrogenase (NADP(+)) [K00031; EC 1.1.1.42]

The pathway described above: Peroxisome - Leptolyngbya sp. BL0902
KEGG pathway lepb04146
Class: Cellular Processes > Transport and catabolism

Peroxisomes are essential organelles that play a key role in redox signalling and lipid homeostasis. They contribute to many crucial metabolic processes such as fatty acid oxidation, biosynthesis of ether lipids and free radical detoxification. The biogenesis of peroxisomes starts with the early peroxins PEX3, PEX16 and PEX19 and proceeds via several steps. The import of membrane proteins into peroxisomes needs PEX19 for recognition, targeting and insertion via docking at PEX3. Matrix proteins in the cytosol are recognized by peroxisomal targeting signals (PTS) and transported to the docking complex at the peroxisomal membrane. Peroxisomes' deficiencies lead to severe and often fatal inherited peroxisomal disorders (PD). PDs are usually classified in two groups. The first group is disorders of peroxisome biogenesis which include Zellweger syndrome, and the second group is single peroxisomal enzyme deficiencies.
